D-Amino acid metabolism - Staphylococcus aureus subsp. aureus ST228/10388 (MRSA)
KEGG pathway saut00470
Organism: Staphylococcus aureus subsp. aureus ST228/10388 (MRSA) (Prokaryotes > Bacteria > Bacilli > Staphylococcus)
The steps and any description are KEGG's general ones. This genome's genes are matched to them by orthology.
Class: Metabolism > Metabolism of other amino acids

Staphylopine biosynthesis, L-histidine => staphylopine (module M00949, complete in this genome)
1) L-Histidine <=> D-Histidine (R12313, EC 5.1.1.24). Catalysed by histidine racemase: SAI1T1_2018400.
2) D-Histidine => (2S)-2-Amino-4-{[(1R)-1-carboxy-2-(1H-imidazol-4-yl)ethyl]amino}butanoate. S-Adenosyl-L-methionine + D-Histidine <=> (2S)-2-Amino-4-{[(1R)-1-carboxy-2-(1H-imidazol-4-yl)ethyl]amino}butanoate + 5'-Methylthioadenosine (R12341, EC 2.5.1.152). Catalysed by histidine 2-aminobutanoyltransferase: SAI1T1_2018390.
3) (2S)-2-Amino-4-{[(1R)-1-carboxy-2-(1H-imidazol-4-yl)ethyl]amino}butanoate => Staphylopine. Staphylopine + NADP+ + H2O <=> (2S)-2-Amino-4-{[(1R)-1-carboxy-2-(1H-imidazol-4-yl)ethyl]amino}butanoate + Pyruvate + NADPH + H+ (R12237, EC 1.5.1.52). Catalysed by staphylopine/pseudopaline/yersinopine dehydrogenase: SAI1T1_2018380.

Further reactions
D-Ornithine <=> 5-Amino-2-oxopentanoic acid. D-Ornithine + 2-Oxo acid <=> 5-Amino-2-oxopentanoic acid + D-Amino acid (R02459, EC 2.6.1.21). Catalysed by D-alanine transaminase: SAI1T1_2012850.
D-Arginine <=> 5-Guanidino-2-oxopentanoate. D-Arginine + 2-Oxo acid <=> 5-Guanidino-2-oxopentanoate + D-Amino acid (R02924, EC 2.6.1.21). Catalysed by D-alanine transaminase: SAI1T1_2012850.
L-Alanine <=> D-Alanine (R00401, EC 5.1.1.1). Catalysed by alanine racemase: alr (SAI1T1_2015240), alr1 (SAI1T1_2010120).
D-Alanine <=> Pyruvate. D-Alanine + 2-Oxoglutarate <=> Pyruvate + D-Glutamate (R01148, EC 2.6.1.21). Catalysed by D-alanine transaminase: SAI1T1_2012850.
D-Alanine => D-Alanyl-D-alanine. ATP + 2 D-Alanine <=> ADP + Orthophosphate + D-Alanyl-D-alanine (R01150, EC 6.3.2.4). Catalysed by D-alanine-D-alanine ligase: ddl (SAI1T1_2015360).
D-Alanine <=> Pyruvate. D-Amino acid + Pyruvate <=> 2-Oxo acid + D-Alanine (R01344, EC 2.6.1.21). Catalysed by D-alanine transaminase: SAI1T1_2012850.
D-Alanine => O-D-Alanyl-poly(ribitol phosphate). ATP + D-Alanine + Poly(ribitol phosphate) <=> AMP + Diphosphate + O-D-Alanyl-poly(ribitol phosphate) (R02718, EC 6.1.1.13). Catalysed by D-alanine--poly(phosphoribitol) ligase subunit 1: dltA (SAI1T1_2006540).
D-Glutamine => D-Glutamate. D-Glutamine + H2O <=> D-Glutamate + Ammonia (R01579, EC 3.5.1.2). Catalysed by phosphoribosylformylglycinamidine synthase subunit PurQ / glutaminase: purQ (SAI1T1_2007560).
D-Glutamate => UDP-N-acetylmuramoyl-L-alanyl-D-glutamate. ATP + UDP-N-acetylmuramoyl-L-alanine + D-Glutamate <=> ADP + Orthophosphate + UDP-N-acetylmuramoyl-L-alanyl-D-glutamate (R02783, EC 6.3.2.9). Catalysed by UDP-N-acetylmuramoylalanine--D-glutamate ligase: murD (SAI1T1_2008390).
L-Glutamate <=> D-Glutamate (R00260, EC 5.1.1.3). Catalysed by glutamate racemase: murI (SAI1T1_2008190).
L-Ornithine <=> D-Ornithine (R00672, EC 5.1.1.12). Catalysed by ornithine racemase: SAI1T1_2016200.
D-Phenylalanine <=> Phenylpyruvate. D-Phenylalanine + 2-Oxoglutarate <=> Phenylpyruvate + D-Glutamate (R01582, EC 2.6.1.21). Catalysed by D-alanine transaminase: SAI1T1_2012850.
meso-2,6-Diaminoheptanedioate => L-Lysine. meso-2,6-Diaminoheptanedioate <=> L-Lysine + CO2 (R00451, EC 4.1.1.20). Catalysed by diaminopimelate decarboxylase: lysA (SAI1T1_2010130).
D-Lysine => 6-Amino-2-oxohexanoate. D-Lysine + 2-Oxo acid <=> 6-Amino-2-oxohexanoate + D-Amino acid (R02851, EC 2.6.1.21). Catalysed by D-alanine transaminase: SAI1T1_2012850.
Pseudopaline + NADP+ + H2O <=> N-[(3S)-3-Amino-3-carboxypropyl]-L-histidine + 2-Oxoglutarate + NADPH + H+ (R13703). Catalysed by staphylopine/pseudopaline/yersinopine dehydrogenase: SAI1T1_2018380.

Modules complete in this genome
Staphylopine biosynthesis, L-histidine => staphylopine (M00949)
